One subsystem of SRR22360839_bin.3 (ParkinsonLab/Chicken_microbiome), a genome-scale metabolic model of an organism or community that the file does not name: 3 reactions and 1 gene.

- H2O + UDP-N-acetylglucosamine => UDP + N-Acetyl-D-mannosamine in the cytosol. UDP-N-acetyl-D-glucosamine 2-epimerase (EC 5.1.3.14), encoded by k141_20027_1196_57.
- UDP-N-acetylglucosamine <=> UDP-N-acetyl-D-mannosamine in the cytosol. UDP-N-acetyl-D-glucosamine 2-epimerase (EC 5.1.3.14), encoded by k141_20027_1196_57.
- H2O + UDP-N-acetyl-D-mannosamine => UDP + N-Acetyl-D-mannosamine in the cytosol. N-acetyl-D-mannosamine N-acetylmannosaminohydrolase (EC 5.1.3.14), encoded by k141_20027_1196_57.

Subsystem: Salmonella enterica serotype O:54 O antigen biosynthesis